Porphyrin and chlorophyll metabolism in Mycoplasma arthritidis (strain 158L3-1)
Subsystem of Path2Models BMID000000140943, a genome-scale metabolic model of Mycoplasma arthritidis (strain 158L3-1). It holds 5 reactions and 3 genes.
The model assigns no subsystems; reactions are grouped by the KEGG pathway of their KEGG reaction, so a group may be only a fragment of its pathway. Arrows are two-way because the pipeline did not curate directions.

1. L-glutamate:tRNA(Glu) ligase (AMP-forming) (MNXR48752_i), EC 6.1.1.17, 6.1.1.24
   ATP + L-glutamate + tRNA(Glu) <-> diphosphate(3-) + AMP + L-glutamyl-tRNA(Glu)  (intracellular)
   Genes: MARTH_orf641 or MetaCyc_GHIZ_483_MONOMER

2. protoheme ferro-lyase (protoporphyrin-forming) (MNXR55401_i), EC 4.99.1.1
   2 H(+) + heme b <-> Fe(2+) + Protoporphyrin  (intracellular)

3. protoporphyrinogen-IX:oxygen oxidoreductase (MNXR56673_i), EC 1.3.3.4
   3 hydrogen peroxide + Protoporphyrin <-> protoporphyrinogen(2-) + 3 dioxygen  (intracellular)
   Genes: MetaCyc_GHIZ_243_MONOMER

4. Coproporphyrinogen:oxygen oxidoreductase(decarboxylating) (MNXR1272_i), EC 1.3.3.3
   2 H(+) + dioxygen + coproporphyrinogen III(4-) <-> 2 CO(2) + 2 H2O + protoporphyrinogen(2-)  (intracellular)

5. Uroporphyrinogen-III carboxy-lyase (MNXR5288_i), EC 4.1.1.37
   4 H(+) + uroporphyrinogen III(8-) <-> 4 CO(2) + coproporphyrinogen III(4-)  (intracellular)

Genes: MARTH_orf641, MetaCyc_GHIZ_483_MONOMER, MetaCyc_GHIZ_243_MONOMER